One subsystem of EMBL GEMs Caulobacter crescentus NA1000, a genome-scale metabolic model of Caulobacter crescentus NA1000: 6 reactions and 8 genes.
The model file names no subsystems; reactions are grouped by the subsystem or pathway that their identifiers have in BiGG, VMH, KEGG or MetaCyc, so a group may be only a fragment of its pathway.

reaction | equation | compartment | EC | gene rule | PMID
Isocitrate lyase | Isocitrate => Glyoxylate + Succinate | cytosol | 4.1.3.1 | CCNA_01841 [YP_002517214_1] | -
Malate synthase | Acetyl-CoA + Glyoxylate + H2O => CoA + H+ + L-Malate | cytosol | 2.3.3.9 | CCNA_01843 [YP_002517216_1] | -
Malic enzyme (NADP) | L-Malate + NADP+ => CO2 + NADPH + Pyruvate | cytosol | 1.1.1.40 | CCNA_02704 [YP_002518077_1] or CCNA_03663 [YP_002519036_1] | -
Inorganic diphosphatase | H2O + Diphosphate => H+ + 2 Phosphate | cytosol | 3.6.1.1 | CCNA_00045 [YP_002515420_1] or CCNA_01686 [YP_002517059_2] or CCNA_02077 [YP_002517450_1] | -
Inorganic triphosphatase | H2O + Inorganic triphosphate => H+ + Phosphate + Diphosphate | cytosol | 3.6.1.25 | CCNA_01686 [YP_002517059_2] or CCNA_02077 [YP_002517450_1] | -
Phosphoenolpyruvate carboxylase | CO2 + H2O + Phosphoenolpyruvate => H+ + Oxaloacetate + Phosphate | cytosol | 4.1.1.31 | CCNA_01560 [YP_002516933_1] | -

Subsystem: Anaplerotic Reactions